1033744.3 (emmamglass/ProbioticsAndWomensHealth): Fatty acid biosynthesis
Organism: Peptoniphilus senegalensis JC140
19 reactions and 4 genes.
The model file names no subsystems; reactions are grouped by the subsystem or pathway that their identifiers have in BiGG, VMH, KEGG or MetaCyc, so a group may be only a fragment of its pathway.
Identifiers like ele:Elen_2879 are KEGG genes, often of other species, which seem to stand in for this genome's matching genes.

- Palmitate + ATP + CoA -> Palmitoyl-CoA + PPi + AMP + H+ in the cytosol. Acyl-Coenzyme A Ligase (EC 6.2.1.3), encoded by ele:Elen_2879.
- Octanoyl-ACP + H2O <-> octanoate + ACP + H+ in the cytosol. Fatty-Acyl-Acp Hydrolase (N-C8:0) (EC 3.1.2.-, 3.1.2.14), encoded by phar:NCTC13077_00989.
- Decanoyl-ACP + H2O <-> Decanoate + H+ + ACP in the cytosol. Fatty-Acyl-Acp Hydrolase (N-C10:0) (EC 3.1.2.-, 3.1.2.14), encoded by phar:NCTC13077_00989.
- Dodecanoyl-ACP + H2O <-> ddca + H+ + ACP in the cytosol. 3.1.2.21-RXN (EC 3.1.2.14), encoded by phar:NCTC13077_00989.
- Butyryl-ACP + NAD <-> But-2-enoyl-[acyl-carrier protein] + NADH + 2 H+ in the cytosol. 2enoyl-acp reductase (c4:0) (EC 1.3.1.9, 2.3.1.86), encoded by tsg:HLK68_06480.
- NAD + Myristoyl-ACP <-> (2E)-Tetradecenoyl-[acp] + NADH + 2 H+ in the cytosol. C-acyltransferase(decarboxylating, oxoacyl- and enoyl-reducing) (EC 1.3.1.9, 2.3.1.86), encoded by tsg:HLK68_06480.
- NAD + Dodecanoyl-ACP <-> (2E)-Dodecenoyl-[acp] + NADH + 2 H+ in the cytosol. Trans Dodec-2-Enoyl-[Acp] Reductase (EC 1.3.1.9, 2.3.1.86), encoded by tsg:HLK68_06480.
- hexadecanoyl-acp + NAD <-> (2E)-Hexadecenoyl-[acp] + NADH + H+ in the cytosol. 2enoyl-acp reductase (c16:0) (EC 1.3.1.9, 2.3.1.86), encoded by tsg:HLK68_06480.
- NAD + Octanoyl-ACP <-> (2E)-Octenoyl-[acp] + NADH + H+ in the cytosol. Trans Oct-2-Enoyl-[Acp] Reductase (EC 1.3.1.9, 2.3.1.86), encoded by tsg:HLK68_06480.
- NAD + Decanoyl-ACP <-> (2E)-Decenoyl-[acp] + NADH + 2 H+ in the cytosol. 2enoyl-acp reductase (c10:0) (EC 1.3.1.9, 2.3.1.86), encoded by tsg:HLK68_06480.
- (R)-3-Hydroxydecanoyl-[acyl-carrier protein] <-> H2O + H+ + (2E)-Decenoyl-[acp] in the cytosol. (3R)-3-Hydroxybutanoyl-[acyl-carrier-protein] hydro-lyase (EC 2.3.1.85, 2.3.1.86, 4.2.1.58), no gene assigned.
- Hexanoyl-ACP + NAD <-> (2E)-Hexenoyl-[acp] + NADH + H+ in the cytosol. Trans Hex-2-Enoyl-[Acp]-Reductase (EC 1.3.1.9, 2.3.1.86), encoded by tsg:HLK68_06480.
- R-3-hydroxypalmitoyl-acyl-carrierprotein- + NADP + 2 H+ <-> 3-oxohexadecanoyl-acp + NADPH in the cytosol. (3R)-3-Hydroxypalmitoyl-[acyl-carrier-protein]:NADP+ oxidoreductase (EC 1.1.1.100, 2.3.1.85, 2.3.1.86), encoded by phar:NCTC13077_01551.
- D-3-Hydroxydodecanoyl-[acp] + NADP <-> 3-oxododecanoyl-acp + NADPH in the cytosol. 3-Oxo-Dodecanoyl-[Acyl-Carrier Protein] Reductase (EC 1.1.1.100, 2.3.1.85, 2.3.1.86), encoded by phar:NCTC13077_01551.
- (R)-3-Hydroxydecanoyl-[acyl-carrier protein] + NADP <-> 3-oxodecanoyl-acp + NADPH + H+ in the cytosol. (3R)-3-Hydroxydecanoyl-[acyl-carrier-protein]:NADP+ oxidoreductase (EC 1.1.1.100, 2.3.1.85, 2.3.1.86), encoded by phar:NCTC13077_01551.
- (R)-3-Hydroxybutanoyl-[acyl-carrier protein] + NADP <-> Acetoacetyl-ACP + NADPH in the cytosol. (3R)-3-Hydroxybutanoyl-[acyl-carrier protein]:NADP+ oxidoreductase (EC 1.1.1.100, 2.3.1.85, 2.3.1.86), encoded by phar:NCTC13077_01551.
- HMA + NADP <-> 3-oxotetradecanoyl-acp + NADPH in the cytosol. 3-Oxo-Meristoyl-[Acyl-Carrier Protein] Reductase (EC 1.1.1.100, 2.3.1.85, 2.3.1.86), encoded by phar:NCTC13077_01551.
- (R)-3-Hydroxyoctanoyl-[acyl-carrier protein] + NADP <-> 3-oxooctanoyl-acp + NADPH + H+ in the cytosol. (3R)-3-Hydroxyoctanoyl-[acyl-carrier-protein]:NADP+ oxidoreductase (EC 1.1.1.100, 2.3.1.85, 2.3.1.86), encoded by phar:NCTC13077_01551.
- D-3-Hydroxyhexanoyl-[acp] + NADP <-> 3-Oxohexanoyl-[acp] + NADPH in the cytosol. 3-Hydroxyhexanoyl-[Acyl-Carrier Protein] Reductase (EC 1.1.1.100, 2.3.1.85, 2.3.1.86), encoded by phar:NCTC13077_01551.